119602.564 (emmamglass/PATHGENN): Sulfur metabolism
Organism: Streptococcus dysgalactiae subsp. equisimilis
3 reactions and 4 genes.
The model file names no subsystems; reactions are grouped by the subsystem or pathway that their identifiers have in BiGG, VMH, KEGG or MetaCyc, so a group may be only a fragment of its pathway.
Identifiers like frx:F7310_00590 are KEGG genes, often of other species, which seem to stand in for this genome's matching genes.

reaction | equation | compartment | EC | gene rule | PMID
thiosulfate:cyanide sulfurtranserase | HCN + H2S2O3 <-> Thiocyanate + Sulfite + H+ | cytosol | 2.8.1.1 | frx:F7310_00590 | -
alkanesulfonate, reduced-FMN:oxygen oxidoreductase | Alkanesulfonate + O2 + FMNH2 <-> H2O + FMN + Sulfite + RCHO | cytosol | 1.14.14.5 | pam:PANA_1376 | -
3'-Phospho-5'-Adenylyl Sulfate 3'-Phosphohydrolase | H2O + 3-phosphoadenylylsulfate -> Phosphate + APS | cytosol | 3.1.3.7 | roc:HF520_08895 or sdg:SDE12394_03715 | -